iCbu641_GSM_model_Clostridium_sp_IBUN_13A (danielpgp1012/Systems-Biology): Phenylalanine, tyrosine and tryptophan biosynthesis
Organism: an organism or community that the file does not name
25 reactions and 34 genes.
The model file names no subsystems; reactions are grouped by the subsystem or pathway that their identifiers have in BiGG, VMH, KEGG or MetaCyc, so a group may be only a fragment of its pathway.

- H2O + Phosphoenolpyruvate + D-Erythrose 4-phosphate → H+ + Orthophosphate + 2-Dehydro-3-deoxy-D-arabino-heptonate 7-phosphate in the cytoplasm. Phosphoenolpyruvate:D-erythrose-4-phosphate, encoded by CBU2140 or CBU2360 or CBU2639. KEGG R01826.
- 2-Dehydro-3-deoxy-D-arabino-heptonate 7-phosphate → H+ + Orthophosphate + 3-Dehydroquinate in the cytoplasm. 2-Dehydro-3-deoxy-D-arabino-heptonate 7-phosphate phosphate-lyase, encoded by CBU2143. KEGG R03083.
- H+ + NADH + 3-Dehydroquinate → NAD+ + Quinate in the cytoplasm. Quinate:NAD+ 5-oxidoreductase, encoded by CBU2162 or CBU2354. KEGG R01872.
- 3-Dehydroquinate ⇌ H2O + 3-Dehydroshikimate in the cytoplasm. 3-Dehydroquinate hydro-lyase, encoded by CBU2361. KEGG R03084.
- H+ + NADPH + 3-Dehydroshikimate → NADP+ + Shikimate in the cytoplasm. Shikimate:NADP+ 5-oxidoreductase, encoded by CBU2157 or CBU2354 or CBU2162 or CBU2354. KEGG R02413.
- ATP + Shikimate → ADP + Shikimate 3-phosphate in the cytoplasm. ATP:shikimate 3-phosphotransferase, encoded by CBU2236. KEGG R02412.
- Phosphoenolpyruvate + Shikimate 3-phosphate ⇌ H+ + Orthophosphate + 5-O-(1-Carboxyvinyl)-3-phosphoshikimate in the cytoplasm. Phosphoenolpyruvate:3-phosphoshikimate, encoded by CBU2124. KEGG R03460.
- 5-O-(1-Carboxyvinyl)-3-phosphoshikimate → H+ + Orthophosphate + Chorismate in the cytoplasm. 5-O-(1-Carboxyvinyl)-3-phosphoshikimate phosphate-lyase, encoded by CBU2126. KEGG R01714.
- Ammonia + Chorismate → H2O + H+ + Pyruvate + Anthranilate in the cytoplasm. Chorismate pyruvate-lyase (amino-accepting), encoded by CBU1080 or CBU1257 or CBU4245. KEGG R00985.
- 5-Phospho-alpha-D-ribose 1-diphosphate + Anthranilate → Diphosphate + N-(5-Phospho-D-ribosyl)anthranilate in the cytoplasm. N-(5-Phospho-D-ribosyl)anthranilate:pyrophosphate, encoded by CBU1054. KEGG R01073.
- N-(5-Phospho-D-ribosyl)anthranilate ⇌ 1-(2-Carboxyphenylamino)-1-deoxy-D-ribulose 5-phosphate in the cytoplasm. N-(5-Phospho-beta-D-ribosyl)anthranilate ketol-isomerase, encoded by CBU1066. KEGG R03509.
- H+ + 1-(2-Carboxyphenylamino)-1-deoxy-D-ribulose 5-phosphate → H2O + CO2 + Indoleglycerol phosphate in the cytoplasm. 1-(2-Carboxyphenylamino)-1-deoxy-D-ribulose-5-phosphate, encoded by CBU1082. KEGG R03508.
- Indoleglycerol phosphate ⇌ Indole + D-Glyceraldehyde 3-phosphate in the cytoplasm. (1S,2R)-1-C-(indol-3-yl)glycerol 3-phosphate, encoded by CBU1060 or CBU4400 or CBU4410. KEGG R02340.
- L-Serine + Indole → H2O + L-Tryptophan in the cytoplasm. L-Serine hydro-lyase (adding indoleglycerol-phosphate), encoded by CBU1060 or CBU4400 or CBU4410. KEGG R00674.
- L-Glutamine + Chorismate → H+ + L-Glutamate + Pyruvate + Anthranilate in the cytoplasm. Chorismate pyruvate-lyase (amino-accepting), encoded by CBU1080 or CBU1257 or CBU4245. KEGG R00986.
- L-Glutamate + Prephenate → 2-Oxoglutarate + L-Arogenate in the cytoplasm. L-arogenate:2-oxoglutarate aminotransferase, encoded by CBU1479 or CBU1518 or CBU2069 or CBU2176 or CBU2235 or CBU2606 or CBU3107 or CBU3197 or CBU3206 or CBU4598 or CBU4745 or CBU4777. KEGG R07276.
- H+ + L-Arogenate → H2O + CO2 + L-Phenylalanine in the cytoplasm. L-Arogenate hydro-lyase (decarboxylating), encoded by CBU2154. KEGG R00691.
- NAD+ + L-Arogenate → CO2 + L-Tyrosine + NADH in the cytoplasm. L-arogenate:NAD+ oxidoreductase, encoded by CBU2141. KEGG R00732.
- Chorismate → Prephenate in the cytoplasm. Chorismate pyruvatemutase, encoded by CBU2154. KEGG R01715.
- H+ + Prephenate → H2O + CO2 + Phenylpyruvate in the cytoplasm. Prephenate hydro-lyase (decarboxylating), encoded by CBU2154. KEGG R01373.
- NAD+ + Prephenate → CO2 + NADH + 3-(4-Hydroxyphenyl)pyruvate in the cytoplasm. Prephenate:NAD+ oxidoreductase(decarboxylating), encoded by CBU2141. KEGG R01728.
- NADP+ + Prephenate → NADPH + CO2 + 3-(4-Hydroxyphenyl)pyruvate in the cytoplasm. Prephenate:NADP+ oxidoreductase(decarboxylating), encoded by CBU2141. KEGG R01730.
- L-Aspartate + Prephenate → Oxaloacetate + L-Arogenate in the cytoplasm. L-Aspartate:2-oxoglutarate aminotransferase, encoded by CBU1479 or CBU1518 or CBU2069 or CBU2176 or CBU2235 or CBU2606 or CBU3107 or CBU3197 or CBU3206 or CBU4598 or CBU4745 or CBU4777. KEGG R01731.
- H+ + NADH + 3-Dehydroshikimate → NAD+ + Shikimate in the cytoplasm. shikimate:NAD+ 3-oxidoreductase, encoded by CBU2162 or CBU2354. KEGG R06847.
- H+ + NADPH + 3-Dehydroquinate → NADP+ + Quinate in the cytoplasm. L-quinate:NADP+ 3-oxidoreductase, encoded by CBU2162 or CBU2354. KEGG R06846.